Listeria_monocytogenes_FSL_R2_561 (opencobra/cobratoolbox): Purine catabolism
Organism: Listeria monocytogenes
8 reactions and 7 genes.

- H+ + 5-amino-1-(5-phospho-D-ribosyl)imidazole-4-carboxylate -> CO2 + 5-amino-1-(5-phospho-D-ribosyl)imidazole in the cytosol. 5aizc decarboxylase, encoded by 393126.8.peg.1859 or 393126.8.peg.1860.
- H2O + IMP -> phosphate + Inosine in the cytosol. 5'-nucleotidase (IMP) (EC 3.1.3.5, 3.1.3.99), encoded by 393126.8.peg.131.
- phosphate + Inosine <-> Hypoxanthine + alpha-D-Ribose 1-phosphate in the cytosol. purine-nucleoside phosphorylase (Inosine) (EC 2.4.2.1, 2.4.2.15), encoded by 393126.8.peg.2039 or 393126.8.peg.1942.
- phosphate + Deoxyinosine <-> Hypoxanthine + 2-Deoxy-D-ribose 1-phosphate in the cytosol. purine-nucleoside phosphorylase (Deoxyinosine) (EC 2.4.2.1, 2.4.2.4), encoded by 393126.8.peg.2039 or 393126.8.peg.1942.
- phosphate + 2-deoxyadenosine <-> Adenine + 2-Deoxy-D-ribose 1-phosphate in the cytosol. purine-nucleoside phosphorylase (Deoxyadenosine) (EC 2.4.2.1), encoded by 393126.8.peg.2039 or 393126.8.peg.1942.
- phosphate + Deoxyguanosine <-> 2-Deoxy-D-ribose 1-phosphate + Guanine in the cytosol. purine-nucleoside phosphorylase (Deoxyguanosine) (EC 2.4.2.1, 2.4.2.4), encoded by 393126.8.peg.2039 or 393126.8.peg.1942.
- phosphate + Guanosine <-> Guanine + alpha-D-Ribose 1-phosphate in the cytosol. purine-nucleoside phosphorylase (Guanosine) (EC 2.4.2.1, 2.4.2.15), encoded by 393126.8.peg.2039 or 393126.8.peg.1942.
- 5-Phospho-alpha-D-ribose 1-diphosphate + Xanthine -> Diphosphate + Xanthosine 5'-phosphate in the cytosol. xanthine phosphoribosyltransferase (EC 2.4.2.22, 2.4.2.8), encoded by 393126.8.peg.221 or 393126.8.peg.1970.

Genes: 393126.8.peg.1859, 393126.8.peg.1860, 393126.8.peg.131, 393126.8.peg.2039, 393126.8.peg.1942, 393126.8.peg.221, 393126.8.peg.1970